One subsystem of ATLASmodel_new (apachecolab/GEM-Generation-Pipeline), a genome-scale metabolic model of an organism or community that the file does not name: 8 reactions.
The model file names no subsystems; reactions are grouped by the subsystem or pathway that their identifiers have in BiGG, VMH, KEGG or MetaCyc, so a group may be only a fragment of its pathway.

- H2O + Oxygen + Cephalosporin C <-> Ammonia + Hydrogen peroxide|H2O2|Oxydol| + (7R)-7-(5-Carboxy-5-oxopentanoyl)aminocephalosporinate. R8650, no gene assigned.
- 2-Oxoglutarate + Cephalosporin C <-> L-Glutamate + (7R)-7-(5-Carboxy-5-oxopentanoyl)aminocephalosporinate. R48002, no gene assigned.
- S-Adenosyl-L-homocysteine|S-Adenosylhomocysteine| + Cephamycin C <-> S-Adenosyl-L-methionine|S-Adenosylmethionine|AdoMet|SAM| + 7a-Hydroxy-O-carbamoyl-deacetylcephalosporin C. R24563, no gene assigned.
- CoA|CoenzymeA|CoA-SH| + Cephalosporin C <-> Acetyl-CoA|Acetylcoenzyme A| + Deacetylcephalosporin C. R27956, no gene assigned.
- Carbamoyl phosphate + Deacetylcephalosporin C <-> Orthophosphate + O-Carbamoyl-deacetylcephalosporin C. R30161, no gene assigned.
- H2O + Cephalosporin C <-> Acetate + Deacetylcephalosporin C. R126755, no gene assigned.
- H2O + (7R)-7-(4-Carboxybutanamido)cephalosporanate <-> Glutarate + 7-Aminocephalosporanic acid. R129648, no gene assigned.
- H2O + Penicillin <-> Carboxylate + 6-Aminopenicillanate. R129848, no gene assigned.

Subsystem: Penicillin and cephalosporin biosynthesis